# Cardiolipin Biosynthesis CL(12:0/14:0/16:1(11Z)/24:1(9Z)) (PW006225)

Organism: Saccharomyces cerevisiae S288C
Source: YMDB

## Proteins
Probable 1-acyl-sn-glycerol-3-phosphate acyltransferase (SLC1, YDL052C, P33333); Glycerol-3-phosphate O-acyltransferase 1 (GPT1, YBL011W, P32784); Glycerol-3-phosphate O-acyltransferase 2 (GPT2, YKR067W, P36148); Lysophospholipid acyltransferase (ALE1, YOR175C, Q08548); CDP-diacylglycerol--glycerol-3-phosphate 3-phosphatidyltransferase (PGS1, YCL004W, P25578); Phosphatidate cytidylyltransferase (CDS1, YBR029C, P38221); Cardiolipin synthase (CRD1, YDL142C, Q07560); Lipase 5 (TGL5, YOR081C, Q12043); Lipase 4 (TGL4, YKR089C, P36165); Phosphatidylglycerophosphatase GEP4, mitochondrial (GEP4, YHR100C, P38812); Taz1p (N1NWI7); Cld1p (N1P9W4); Mitochondrial distribution and morphology protein 35 (MDM35, YKL053C-A, O60200); Mitochondrial distribution and morphology protein 10 (MDM10, YAL010C, P18409); Maintenance of mitochondrial morphology protein 1 (MMM1, YLL006W, P41800); Mitochondrial distribution and morphology protein 34 (MDM34, YGL219C, P53083); Phosphatidate cytidylyltransferase, mitochondrial (TAM41, YGR046W, P53230); Protein UPS1, mitochondrial (UPS1, YLR193C, Q05776); Lysophosphatidic acid:oleoyl-CoA acyltransferase 1 (LOA1, YPR139C, Q06508); Mitochondrial distribution and morphology protein 12 (MDM12, YOL009C, Q92328)

## Metabolites
Coenzyme A; Glycerol 3-phosphate; Pyrophosphate; LPA(16:0/0:0); Cytidine triphosphate; Palmityl-CoA; Dihydroxyacetone phosphate; Cytidine monophosphate; NADPH; NADP; hexadec-2-enoyl-CoA; palmitoyl-CoA; hydron; water; phosphate; PA(16:0/16:1(9Z)); CL(12:0/14:0/16:1(11Z)/24:1(9Z)); 1-MLCL(0:0/16:0/16:0/16:0); 2-MLCL(16:0/16:0/16:0/0:0); CDP-DG(12:0/14:0); CDP-DG(16:1(11Z)/24:1(9Z)); PA(12:0/14:0); PGP(16:0/16:0); PG(16:0/16:0); Glycerone phosphate

## Reactions of these enzymes among the pathway's metabolites
1. PA(12:0/14:0) + Hydrogen Ion + Cytidine triphosphate => Pyrophosphate + CDP-DG(12:0/14:0); enzyme: Phosphatidate cytidylyltransferase (CDS1), Phosphatidate cytidylyltransferase, mitochondrial (TAM41)
2. CDP-DG(12:0/14:0) + Glycerol 3-phosphate => PGP(16:0/16:0) + Hydrogen Ion + Cytidine monophosphate; enzyme: CDP-diacylglycerol--glycerol-3-phosphate 3-phosphatidyltransferase (PGS1)
3. PGP(16:0/16:0) + water => phosphate + PG(16:0/16:0); enzyme: Phosphatidylglycerophosphatase GEP4, mitochondrial (GEP4)
4. PG(16:0/16:0) + CDP-DG(16:1(11Z)/24:1(9Z)) => Cytidine monophosphate + Hydrogen Ion + CL(12:0/14:0/16:1(11Z)/24:1(9Z)); enzyme: Cardiolipin synthase (CRD1)
5. CL(12:0/14:0/16:1(11Z)/24:1(9Z)) => 1-MLCL(0:0/16:0/16:0/16:0); enzyme: Cld1p (N1P9W4)
6. 2-MLCL(16:0/16:0/16:0/0:0) => CL(12:0/14:0/16:1(11Z)/24:1(9Z)); enzyme: Taz1p (N1NWI7)